Transport, periplasmatic in Salmonella enterica subsp enterica serovar Agona str 45 E 09 (part 2 of 2)
Subsystem of AGORA2 Salmonella enterica subsp enterica serovar Agona str 45 E 09, a genome-scale metabolic model of Salmonella enterica subsp enterica serovar Agona str 45 E 09, version 2.01. It holds 434 reactions.

reaction | equation | compartment | EC | gene rule | PMID
Gly-Cys diffusion extracellular to periplasm | Gly-Cys [extracellular space] <=> Gly-Cys [periplasm] | several | - | - | -
Gly-Cys ABC transporter, periplasmatic | ATP [cytosol] + Gly-Cys [periplasm] + H2O [cytosol] => ADP [cytosol] + Gly-Cys [cytosol] + H+ [cytosol] + phosphate [cytosol] | several | - | - | -
Glycerol diffusion extracellular to periplasm | Glycerol [extracellular space] <=> Glycerol [periplasm] | several | - | - | -
Glycerol Transport via Channel, periplasmatic | Glycerol [cytosol] <=> Glycerol [periplasm] | several | - | - | -
Glycyl-L-glutamine diffusion extracellular to periplasm | Glycyl-L-glutamine [extracellular space] <=> Glycyl-L-glutamine [periplasm] | several | - | - | -
Glycyl-L-glutamine transport via ABC system, periplasmatic | ATP [cytosol] + Glycyl-L-glutamine [periplasm] + H2O [cytosol] => ADP [cytosol] + Glycyl-L-glutamine [cytosol] + H+ [cytosol] + phosphate [cytosol] | several | - | - | -
Glycyl-L-glutamate diffusion extracellular to periplasm | Glycyl-L-glutamate [extracellular space] <=> Glycyl-L-glutamate [periplasm] | several | - | - | -
Glycyl-L-glutamate transport via ABC system, periplasmatic | ATP [cytosol] + Glycyl-L-glutamate [periplasm] + H2O [cytosol] => ADP [cytosol] + Glycyl-L-glutamate [cytosol] + H+ [cytosol] + phosphate [cytosol] | several | - | - | -
Glycylleucine diffusion extracellular to periplasm | Glycylleucine [extracellular space] <=> Glycylleucine [periplasm] | several | - | - | -
Transport of Glycylleucine by the Apical Pept1 Amino Acid Transporters, periplasmatic | Glycylleucine [periplasm] + H+ [periplasm] => Glycylleucine [cytosol] + H+ [cytosol] | several | - | - | -
Glycyl-L-methionine diffusion extracellular to periplasm | Glycyl-L-methionine [extracellular space] <=> Glycyl-L-methionine [periplasm] | several | - | - | -
Glycyl-L-methionine transport via ABC system, periplasmatic | ATP [cytosol] + Glycyl-L-methionine [periplasm] + H2O [cytosol] => ADP [cytosol] + Glycyl-L-methionine [cytosol] + H+ [cytosol] + phosphate [cytosol] | several | - | - | -
Glycylphenylalanine diffusion extracellular to periplasm | Glycylphenylalanine [extracellular space] <=> Glycylphenylalanine [periplasm] | several | - | - | -
Glycyl-L-phenylalanine transport via ABC system, periplasmatic | ATP [cytosol] + Glycylphenylalanine [periplasm] + H2O [cytosol] => ADP [cytosol] + Glycylphenylalanine [cytosol] + H+ [cytosol] + phosphate [cytosol] | several | - | - | -
Glycylproline diffusion extracellular to periplasm | Glycylproline [extracellular space] <=> Glycylproline [periplasm] | several | - | - | -
Glycyl-L-proline transport via ABC system, periplasmatic | ATP [cytosol] + Glycylproline [periplasm] + H2O [cytosol] => ADP [cytosol] + Glycylproline [cytosol] + H+ [cytosol] + phosphate [cytosol] | several | - | - | -
Glycyl-L-tyrosine diffusion extracellular to periplasm | Glycyl-L-tyrosine [extracellular space] <=> Glycyl-L-tyrosine [periplasm] | several | - | - | -
Glycyl-L-tyrosine transport via ABC system, periplasmatic | ATP [cytosol] + Glycyl-L-tyrosine [periplasm] + H2O [cytosol] => ADP [cytosol] + Glycyl-L-tyrosine [cytosol] + H+ [cytosol] + phosphate [cytosol] | several | - | - | -
Glycine diffusion extracellular to periplasm | Glycine [extracellular space] <=> Glycine [periplasm] | several | - | - | -
Glycine Reversible Transport via Proton Symport, periplasmatic | Glycine [periplasm] + H+ [periplasm] <=> Glycine [cytosol] + H+ [cytosol] | several | - | - | -
Guanosine diffusion extracellular to periplasm | Guanosine [extracellular space] <=> Guanosine [periplasm] | several | - | - | -
Guanosine Transport in via Proton Symport Reversible, periplasmatic | Guanosine [periplasm] + H+ [periplasm] <=> Guanosine [cytosol] + H+ [cytosol] | several | - | - | -
Water diffusion extracellular to periplasm | H2O [extracellular space] <=> H2O [periplasm] | several | - | - | -
H2O Transport via Diffusion, periplasmatic | H2O [periplasm] <=> H2O [cytosol] | several | - | - | -
Hydrogen sulfide diffusion extracellular to periplasm | Hydrogen sulfide [extracellular space] <=> Hydrogen sulfide [periplasm] | several | - | - | -
h2s transport (diffusion), periplasmatic | Hydrogen sulfide [periplasm] <=> Hydrogen sulfide [cytosol] | several | - | - | -
Hexadecanoate (n-C16:0) diffusion extracellular to periplasm | Hexadecanoate (n-C16:0) [extracellular space] <=> Hexadecanoate (n-C16:0) [periplasm] | several | - | - | -
Hexadecanoate transport via proton symport, periplasmatic | H+ [periplasm] + Hexadecanoate (n-C16:0) [periplasm] => H+ [cytosol] + Hexadecanoate (n-C16:0) [cytosol] | several | - | - | -
Mercury (Hg+2) ABC transporter, periplasmatic | ATP [cytosol] + H2O [cytosol] + Hg2+ [cytosol] => ADP [cytosol] + H+ [cytosol] + Hg2+ [periplasm] + phosphate [cytosol] | several | - | - | -
Hg2+ diffusion extracellular to periplasm | Hg2+ [extracellular space] <=> Hg2+ [periplasm] | several | - | - | -
L-histidine diffusion extracellular to periplasm | L-histidine [extracellular space] <=> L-histidine [periplasm] | several | - | - | -
Transport of L-Histidine by Y+ Transporter, periplasmatic | L-histidine [cytosol] <=> L-histidine [periplasm] | several | - | - | -
L-histidine transport via ABC system, periplasmatic | ATP [cytosol] + H2O [cytosol] + L-histidine [periplasm] => ADP [cytosol] + H+ [cytosol] + L-histidine [cytosol] + phosphate [cytosol] | several | 3.6.3.21 | - | -
L histidine transport in via proton symport, periplasmatic | H+ [periplasm] + L-histidine [periplasm] => H+ [cytosol] + L-histidine [cytosol] | several | - | - | -
Hypoxanthine diffusion extracellular to periplasm | Hypoxanthine [extracellular space] <=> Hypoxanthine [periplasm] | several | - | - | -
Hypoxanthine transport irreversible, periplasmatic | Hypoxanthine [periplasm] => Hypoxanthine [cytosol] | several | - | - | -
proton diffusion extracellular to periplasm | H+ [extracellular space] <=> H+ [periplasm] | several | - | - | -
L-Idonate diffusion extracellular to periplasm | L-Idonate [extracellular space] <=> L-Idonate [periplasm] | several | - | - | -
L-idonate transport via proton symport, reversible, periplasmatic | H+ [periplasm] + L-Idonate [periplasm] <=> H+ [cytosol] + L-Idonate [cytosol] | several | 3.6.3 | - | -
L-isoleucine diffusion extracellular to periplasm | L-isoleucine [extracellular space] <=> L-isoleucine [periplasm] | several | - | - | -
L-isoleucine transport via ABC system, periplasmatic | ATP [cytosol] + H2O [cytosol] + L-isoleucine [periplasm] => ADP [cytosol] + H+ [cytosol] + L-isoleucine [cytosol] + phosphate [cytosol] | several | - | - | -
L-isoleucine reversible transport via proton symport, periplasmatic | H+ [periplasm] + L-isoleucine [periplasm] <=> H+ [cytosol] + L-isoleucine [cytosol] | several | - | - | -
myo-inositol diffusion extracellular to periplasm | myo-inositol [extracellular space] <=> myo-inositol [periplasm] | several | - | - | -
Transport of Inositol via Proton Symport, periplasmatic | H+ [periplasm] + myo-inositol [periplasm] <=> H+ [cytosol] + myo-inositol [cytosol] | several | - | - | -
Inosine diffusion extracellular to periplasm | Inosine [extracellular space] <=> Inosine [periplasm] | several | - | - | -
Inosine Transport in via Proton Symport, Reversible, periplasmatic | H+ [periplasm] + Inosine [periplasm] <=> H+ [cytosol] + Inosine [cytosol] | several | - | - | -
Isoniazid diffusion extracellular to periplasm | Isoniazid [extracellular space] <=> Isoniazid [periplasm] | several | - | - | -
Isoniazid permease, periplasmatic | Isoniazid [periplasm] <=> Isoniazid [cytosol] | several | - | - | -
potassium diffusion extracellular to periplasm | potassium [extracellular space] <=> potassium [periplasm] | several | - | - | -
potassium transport via uniport reversible (facilitated diffusion), periplasmatic | potassium [periplasm] <=> potassium [cytosol] | several | - | - | -
potassium proton antiporter irreversible, periplasmatic | H+ [periplasm] + potassium [cytosol] => H+ [cytosol] + potassium [periplasm] | several | - | - | -
D-lactate diffusion extracellular to periplasm | D-lactate [extracellular space] <=> D-lactate [periplasm] | several | - | - | -
D-Lactate Transport via Proton Symport, periplasmatic | H+ [periplasm] + D-lactate [periplasm] <=> H+ [cytosol] + D-lactate [cytosol] | several | - | - | -
L-lactate diffusion extracellular to periplasm | L-lactate [extracellular space] <=> L-lactate [periplasm] | several | - | - | -
L-Lactate Reversible Transport via Proton Symport, periplasmatic | H+ [periplasm] + L-lactate [periplasm] <=> H+ [cytosol] + L-lactate [cytosol] | several | - | - | -
L-leucine diffusion extracellular to periplasm | L-leucine [extracellular space] <=> L-leucine [periplasm] | several | - | - | -
L-leucine transport via ABC system, periplasmatic | ATP [cytosol] + H2O [cytosol] + L-leucine [periplasm] => ADP [cytosol] + H+ [cytosol] + L-leucine [cytosol] + phosphate [cytosol] | several | - | - | -
L-leucine reversible transport via proton symport, periplasmatic | H+ [periplasm] + L-leucine [periplasm] <=> H+ [cytosol] + L-leucine [cytosol] | several | - | - | -
Glycodeoxycholic Acid diffusion extracellular to periplasm | Glycodeoxycholic Acid [extracellular space] <=> Glycodeoxycholic Acid [periplasm] | several | - | - | -
Maltohexaose diffusion extracellular to periplasm | Maltohexaose [extracellular space] <=> Maltohexaose [periplasm] | several | - | - | -
maltohexaose transport via ABC system, periplasmatic | ATP [cytosol] + H2O [cytosol] + Maltohexaose [periplasm] => ADP [cytosol] + H+ [cytosol] + Maltohexaose [cytosol] + phosphate [cytosol] | several | - | - | -
maltotriose diffusion extracellular to periplasm | maltotriose [extracellular space] <=> maltotriose [periplasm] | several | - | - | -
Maltotriose transport via ABC system, periplasmatic | ATP [cytosol] + H2O [cytosol] + maltotriose [periplasm] => ADP [cytosol] + H+ [cytosol] + maltotriose [cytosol] + phosphate [cytosol] | several | 3.6.3 | - | -
Maltose diffusion extracellular to periplasm | Maltose [extracellular space] <=> Maltose [periplasm] | several | - | - | -
maltose transport via ABC system, periplasmatic | ATP [cytosol] + H2O [cytosol] + Maltose [periplasm] => ADP [cytosol] + H+ [cytosol] + Maltose [cytosol] + phosphate [cytosol] | several | 3.6.3.19 | - | -
maltose transport via PEP:Pyr PTS, periplasmatic | Maltose [periplasm] + Phosphoenolpyruvate [cytosol] => Maltose 6-phosphate [cytosol] + Pyruvate [cytosol] | several | - | - | -
(S)-malate(2-) diffusion extracellular to periplasm | L-malate [extracellular space] <=> L-malate [periplasm] | several | - | - | -
na1[c]/malate symporter, periplasmatic | L-malate [periplasm] + Sodium [periplasm] <=> L-malate [cytosol] + Sodium [cytosol] | several | - | - | -
L-malate reversible transport via proton symport, periplasmatic | H+ [periplasm] + L-malate [periplasm] <=> H+ [cytosol] + L-malate [cytosol] | several | - | - | -
Malate transport via proton symport (2 H), periplasmatic | 2 H+ [periplasm] + L-malate [periplasm] => 2 H+ [cytosol] + L-malate [cytosol] | several | - | - | -
D-Mannose 6-phosphate diffusion extracellular to periplasm | D-Mannose 6-phosphate [extracellular space] <=> D-Mannose 6-phosphate [periplasm] | several | - | - | -
Mannose-6-phosphate transport via phosphate antiport, periplasmatic | D-Mannose 6-phosphate [periplasm] + 2 phosphate [cytosol] => D-Mannose 6-phosphate [cytosol] + 2 phosphate [periplasm] | several | - | - | -
mannotriose (beta-1,4) diffusion extracellular to periplasm | mannotriose (beta-1,4) [extracellular space] <=> mannotriose (beta-1,4) [periplasm] | several | - | - | -
mannotriose transport via ABC transporter, periplasmatic | ATP [cytosol] + H2O [cytosol] + mannotriose (beta-1,4) [periplasm] => ADP [cytosol] + H+ [cytosol] + mannotriose (beta-1,4) [cytosol] + phosphate [cytosol] | several | - | - | -
D-Mannose diffusion extracellular to periplasm | D-Mannose [extracellular space] <=> D-Mannose [periplasm] | several | - | - | -
mannose transport via ABC transporter, periplasmatic | ATP [cytosol] + H2O [cytosol] + D-Mannose [periplasm] => ADP [cytosol] + H+ [cytosol] + D-Mannose [cytosol] + phosphate [cytosol] | several | - | - | -
D-mannose transport via PEP:Pyr PTS, periplasmatic | D-Mannose [periplasm] + Phosphoenolpyruvate [cytosol] => D-Mannose 6-phosphate [cytosol] + Pyruvate [cytosol] | several | - | - | -
Melibiose diffusion extracellular to periplasm | Melibiose [extracellular space] <=> Melibiose [periplasm] | several | - | - | -
melibiose transport via ABC system (import), periplasmatic | ATP [cytosol] + H2O [cytosol] + Melibiose [periplasm] => ADP [cytosol] + H+ [cytosol] + Melibiose [cytosol] + phosphate [cytosol] | several | - | - | -
Melibiose transport in via symport, reversible, periplasmatic | H+ [periplasm] + Melibiose [periplasm] <=> H+ [cytosol] + Melibiose [cytosol] | several | - | - | -
methanol diffusion extracellular to periplasm | methanol [extracellular space] <=> methanol [periplasm] | several | - | - | -
Methanol Diffusion, periplasmatic | methanol [periplasm] <=> methanol [cytosol] | several | - | - | -
L-methionyl-L-alanine diffusion extracellular to periplasm | L-methionyl-L-alanine [extracellular space] <=> L-methionyl-L-alanine [periplasm] | several | - | - | -
L-methionyl-L-alanine transport via ABC system, periplasmatic | ATP [cytosol] + H2O [cytosol] + L-methionyl-L-alanine [periplasm] => ADP [cytosol] + H+ [cytosol] + L-methionyl-L-alanine [cytosol] + phosphate [cytosol] | several | - | - | -
L-methionine-R-sulfoxide diffusion extracellular to periplasm | L-methionine-R-sulfoxide [extracellular space] <=> L-methionine-R-sulfoxide [periplasm] | several | - | - | -
L-methionine R-oxide transport via ABC system, periplasmatic | ATP [cytosol] + H2O [cytosol] + L-methionine-R-sulfoxide [periplasm] => ADP [cytosol] + H+ [cytosol] + L-methionine-R-sulfoxide [cytosol] + phosphate [cytosol] | several | - | - | -
L-Methionine Sulfoxide diffusion extracellular to periplasm | L-Methionine Sulfoxide [extracellular space] <=> L-Methionine Sulfoxide [periplasm] | several | - | - | -
L-methionine S-oxide transport via ABC system, periplasmatic | ATP [cytosol] + H2O [cytosol] + L-Methionine Sulfoxide [periplasm] => ADP [cytosol] + H+ [cytosol] + L-Methionine Sulfoxide [cytosol] + phosphate [cytosol] | several | - | - | -
D-Methionine diffusion extracellular to periplasm | D-Methionine [extracellular space] <=> D-Methionine [periplasm] | several | - | - | -
D-methionine transport via ABC system, periplasmatic | ATP [cytosol] + H2O [cytosol] + D-Methionine [periplasm] => ADP [cytosol] + H+ [cytosol] + D-Methionine [cytosol] + phosphate [cytosol] | several | - | - | -
L-methionine diffusion extracellular to periplasm | L-methionine [extracellular space] <=> L-methionine [periplasm] | several | - | - | -
L-methionine transport via ABC system, periplasmatic | ATP [cytosol] + H2O [cytosol] + L-methionine [periplasm] => ADP [cytosol] + H+ [cytosol] + L-methionine [cytosol] + phosphate [cytosol] | several | - | - | -
magnesium diffusion extracellular to periplasm | magnesium [extracellular space] <=> magnesium [periplasm] | several | - | - | -
magnesium transport via ABC system, periplasmatic | ATP [cytosol] + H2O [cytosol] + magnesium [periplasm] => ADP [cytosol] + H+ [cytosol] + magnesium [cytosol] + phosphate [cytosol] | several | - | - | -
magnesium transport in/out via permease (no H+), periplasmatic | magnesium [cytosol] <=> magnesium [periplasm] | several | - | - | -
Menaquinone Secretion/ Uptake (Menaquinone 8), periplasmatic | Menaquinone 8 [cytosol] <=> Menaquinone 8 [periplasm] | several | - | - | -
Menaquinone 8 diffusion extracellular to periplasm | Menaquinone 8 [extracellular space] <=> Menaquinone 8 [periplasm] | several | - | - | -
Mn2+ diffusion extracellular to periplasm | Mn2+ [extracellular space] <=> Mn2+ [periplasm] | several | - | - | -
manganese transport via ABC system, periplasmatic | ATP [cytosol] + H2O [cytosol] + Mn2+ [periplasm] => ADP [cytosol] + H+ [cytosol] + Mn2+ [cytosol] + phosphate [cytosol] | several | - | - | -
manganese transport in via proton symport, periplasmatic | H+ [periplasm] + Mn2+ [periplasm] => H+ [cytosol] + Mn2+ [cytosol] | several | - | - | -
D-Mannitol diffusion extracellular to periplasm | D-Mannitol [extracellular space] <=> D-Mannitol [periplasm] | several | - | - | -
mannitol transport via PEP:Pyr PTS, periplasmatic | D-Mannitol [periplasm] + Phosphoenolpyruvate [cytosol] => D-Mannitol 1-phosphate [cytosol] + Pyruvate [cytosol] | several | - | - | -
Sodium diffusion extracellular to periplasm | Sodium [extracellular space] <=> Sodium [periplasm] | several | - | - | -
sodium transport out via proton antiport, periplasmatic | H+ [periplasm] + Sodium [cytosol] => H+ [cytosol] + Sodium [periplasm] | several | - | - | -
Nitrosochloramphenicol diffusion extracellular to periplasm | Nitrosochloramphenicol [extracellular space] <=> Nitrosochloramphenicol [periplasm] | several | - | - | -
Transport of Ammonium ion, periplasmatic | Ammonium [periplasm] <=> Ammonium [cytosol] | several | - | - | -
Ammonium diffusion extracellular to periplasm | Ammonium [extracellular space] <=> Ammonium [periplasm] | several | - | - | -
nickel diffusion extracellular to periplasm | nickel [extracellular space] <=> nickel [periplasm] | several | - | - | -
nickel transport via ABC system, periplasmatic | ATP [cytosol] + H2O [cytosol] + nickel [periplasm] => ADP [cytosol] + H+ [cytosol] + nickel [cytosol] + phosphate [cytosol] | several | - | - | -
NMN diffusion extracellular to periplasm | NMN [extracellular space] <=> NMN [periplasm] | several | - | - | -
NMN permease, periplasmatic | NMN [periplasm] => NMN [cytosol] | several | - | - | -
Nitrite diffusion extracellular to periplasm | Nitrite [extracellular space] <=> Nitrite [periplasm] | several | - | - | -
nitrite transport in via proton symport, irreversible, periplasmatic | H+ [periplasm] + Nitrite [periplasm] => H+ [cytosol] + Nitrite [cytosol] | several | - | - | -
nitrate transport in via nitrite antiport, periplasmatic | Nitrite [cytosol] + Nitrate [periplasm] => Nitrite [periplasm] + Nitrate [cytosol] | several | - | - | -
Nitrate diffusion extracellular to periplasm | Nitrate [extracellular space] <=> Nitrate [periplasm] | several | - | - | -
nitrate transport in via proton symport, periplasmatic | H+ [periplasm] + Nitrate [periplasm] => H+ [cytosol] + Nitrate [cytosol] | several | - | - | -
Nitrazepam, Benzalin, Neozepam diffusion extracellular to periplasm | Nitrazepam, Benzalin, Neozepam [extracellular space] <=> Nitrazepam, Benzalin, Neozepam [periplasm] | several | - | - | -
O2 transport in via diffusion, periplasmatic | O2 [periplasm] => O2 [cytosol] | several | - | - | -
O2 diffusion extracellular to periplasm | O2 [extracellular space] <=> O2 [periplasm] | several | - | - | -
Oxaloacetate diffusion extracellular to periplasm | Oxaloacetate [extracellular space] <=> Oxaloacetate [periplasm] | several | 5.3.2.2 | - | -
Oxaloacetate transport in via proton symport reversible, periplasmatic | H+ [periplasm] + Oxaloacetate [periplasm] <=> H+ [cytosol] + Oxaloacetate [cytosol] | several | - | - | -
octadecanoate (n-C18:0) diffusion extracellular to periplasm | octadecanoate (n-C18:0) [extracellular space] <=> octadecanoate (n-C18:0) [periplasm] | several | - | - | -
Octadecanoate transport via proton symport, periplasmatic | H+ [periplasm] + octadecanoate (n-C18:0) [periplasm] => H+ [cytosol] + octadecanoate (n-C18:0) [cytosol] | several | - | - | -
Oxalate secretion by diffusion, periplasmatic | oxalate(2-) [cytosol] => oxalate(2-) [periplasm] | several | - | - | -
oxalate(2-) diffusion extracellular to periplasm | oxalate(2-) [extracellular space] <=> oxalate(2-) [periplasm] | several | - | - | -
Lead diffusion extracellular to periplasm | Lead [extracellular space] <=> Lead [periplasm] | several | - | - | -
Lead (Pb+2) ABC transporter, periplasmatic | ATP [cytosol] + H2O [cytosol] + Lead [cytosol] => ADP [cytosol] + H+ [cytosol] + Lead [periplasm] + phosphate [cytosol] | several | - | - | -
p-Cresol diffusion extracellular to periplasm | p-Cresol [extracellular space] <=> p-Cresol [periplasm] | several | - | - | -
p-cresol transport via proton symport, periplasmatic | H+ [periplasm] + p-Cresol [periplasm] <=> H+ [cytosol] + p-Cresol [cytosol] | several | - | - | -
Protoheme diffusion extracellular to periplasm | Protoheme [extracellular space] <=> Protoheme [periplasm] | several | - | - | -
Heme transport via ABC system, periplasmatic | ATP [cytosol] + H2O [cytosol] + Protoheme [periplasm] => ADP [cytosol] + H+ [cytosol] + Protoheme [cytosol] + phosphate [cytosol] | several | - | - | -
L-phenylalanine diffusion extracellular to periplasm | L-phenylalanine [extracellular space] <=> L-phenylalanine [periplasm] | several | - | - | -
L-phenylalanine transport via proton symport, periplasmatic | H+ [periplasm] + L-phenylalanine [periplasm] => H+ [cytosol] + L-phenylalanine [cytosol] | several | - | - | -
Transport of L-Phenylalanine  via Diffusion, periplasmatic | L-phenylalanine [periplasm] <=> L-phenylalanine [cytosol] | several | - | - | -
Pimelate diffusion extracellular to periplasm | Pimelate [extracellular space] <=> Pimelate [periplasm] | several | - | - | -
pimelate transport via diffusion, reversible, periplasmatic | Pimelate [periplasm] <=> Pimelate [cytosol] | several | - | - | -
phosphate transport via ABC system, periplasmatic | ATP [cytosol] + H2O [cytosol] + phosphate [periplasm] => ADP [cytosol] + H+ [cytosol] + 2 phosphate [cytosol] | several | - | - | -
PIt6b irreversible, periplasmatic | H+ [periplasm] + phosphate [periplasm] => H+ [cytosol] + phosphate [cytosol] | several | - | - | -
PIt7ir, periplasmatic | 3 Sodium [periplasm] + phosphate [periplasm] => 3 Sodium [cytosol] + phosphate [cytosol] | several | - | - | -
hydrogenphosphate diffusion extracellular to periplasm | phosphate [extracellular space] <=> phosphate [periplasm] | several | - | - | -
(R)-Pantothenate diffusion extracellular to periplasm | (R)-Pantothenate [extracellular space] <=> (R)-Pantothenate [periplasm] | several | - | - | -
Pantothenate sodium symporter, periplasmatic | Sodium [periplasm] + (R)-Pantothenate [periplasm] => Sodium [cytosol] + (R)-Pantothenate [cytosol] | several | - | - | -
Propionate transport via proton symport reversible, periplasmatic | H+ [cytosol] + Propionate [cytosol] <=> H+ [periplasm] + Propionate [periplasm] | several | - | - | -
propionate diffusion extracellular to periplasm | Propionate [extracellular space] <=> Propionate [periplasm] | several | - | - | -
Diphosphate exporter, periplasmatic | Diphosphate [cytosol] => Diphosphate [periplasm] | several | - | - | -
Diphosphate diffusion extracellular to periplasm | Diphosphate [extracellular space] <=> Diphosphate [periplasm] | several | - | - | -
Phenylpropanoate diffusion extracellular to periplasm | Phenylpropanoate [extracellular space] <=> Phenylpropanoate [periplasm] | several | - | - | -
3-phenylpropionate transport via proton symport, reversible, periplasmatic | H+ [periplasm] + Phenylpropanoate [periplasm] <=> H+ [cytosol] + Phenylpropanoate [cytosol] | several | - | - | -
L-proline diffusion extracellular to periplasm | L-proline [extracellular space] <=> L-proline [periplasm] | several | - | - | -
Transport of Proline via Pat4, periplasmatic | L-proline [periplasm] <=> L-proline [cytosol] | several | - | - | -
L-proline transport via ABC system, periplasmatic | ATP [cytosol] + H2O [cytosol] + L-proline [periplasm] => ADP [cytosol] + H+ [cytosol] + phosphate [cytosol] + L-proline [cytosol] | several | - | - | -
L proline transport in via proton symport, periplasmatic | H+ [periplasm] + L-proline [periplasm] => H+ [cytosol] + L-proline [cytosol] | several | - | - | -
Na+/Proline-L Symporter, periplasmatic | Sodium [periplasm] + L-proline [periplasm] => Sodium [cytosol] + L-proline [cytosol] | several | - | - | -
Putrescine diffusion extracellular to periplasm | Putrescine [extracellular space] <=> Putrescine [periplasm] | several | - | - | -
Putrescine-ABC transport, periplasmatic | ATP [cytosol] + H2O [cytosol] + Putrescine [periplasm] => ADP [cytosol] + H+ [cytosol] + phosphate [cytosol] + Putrescine [cytosol] | several | 3.6.3.31 | - | -
putrescine transport in via proton symport, periplasmatic | H+ [periplasm] + Putrescine [periplasm] => H+ [cytosol] + Putrescine [cytosol] | several | - | - | -
pyruvate diffusion extracellular to periplasm | Pyruvate [extracellular space] <=> Pyruvate [periplasm] | several | - | - | -
D-ribose diffusion extracellular to periplasm | D-ribose [extracellular space] <=> D-ribose [periplasm] | several | - | - | -
D-ribose transport via ABC system, periplasmatic | ATP [cytosol] + H2O [cytosol] + D-ribose [periplasm] => ADP [cytosol] + H+ [cytosol] + phosphate [cytosol] + D-ribose [cytosol] | several | 3.6.3.17 | - | -
D-ribose transport out via ABC system, periplasmatic | ATP [cytosol] + H2O [cytosol] + D-ribose [cytosol] => ADP [cytosol] + H+ [cytosol] + phosphate [cytosol] + D-ribose [periplasm] | several | - | - | -
L-Rhamnose diffusion extracellular to periplasm | L-Rhamnose [extracellular space] <=> L-Rhamnose [periplasm] | several | - | - | -
L-rhamnose transport via proton symport, periplasmatic | H+ [periplasm] + L-Rhamnose [periplasm] <=> H+ [cytosol] + L-Rhamnose [cytosol] | several | - | - | -
Salicin diffusion extracellular to periplasm | Salicin [extracellular space] <=> Salicin [periplasm] | several | - | - | -
salicin transport via PEP:Pyr PTS, periplasmatic | Phosphoenolpyruvate [cytosol] + Salicin [periplasm] => Pyruvate [cytosol] + Salicin 6-phosphate [cytosol] | several | - | - | -
D-glucitol diffusion extracellular to periplasm | D-glucitol [extracellular space] <=> D-glucitol [periplasm] | several | - | - | -
D sorbitol transport via PEPPyr PTS, periplasmatic | Phosphoenolpyruvate [cytosol] + D-glucitol [periplasm] => Pyruvate [cytosol] + D-Sorbitol 6-phosphate [cytosol] | several | - | - | -
D sorbitol transport in via proton symport, periplasmatic | H+ [periplasm] + D-glucitol [periplasm] <=> H+ [cytosol] + D-glucitol [cytosol] | several | - | - | -
selenite diffusion extracellular to periplasm | selenite [extracellular space] <=> selenite [periplasm] | several | - | - | -
selenate diffusion extracellular to periplasm | selenate [extracellular space] <=> selenate [periplasm] | several | - | - | -
D-serine diffusion extracellular to periplasm | D-serine [extracellular space] <=> D-serine [periplasm] | several | - | - | -
d_Serine transport via proton symport, periplasmatic | H+ [periplasm] + D-serine [periplasm] <=> H+ [cytosol] + D-serine [cytosol] | several | - | - | -
L-serine diffusion extracellular to periplasm | L-serine [extracellular space] <=> L-serine [periplasm] | several | - | - | -
Major Facilitator (Mfs) Tcdb:2.A.18.8.1, periplasmatic | H+ [periplasm] + L-serine [periplasm] => H+ [cytosol] + L-serine [cytosol] | several | - | - | -
Major Facilitator (Mfs) Tcdb:2.A.1.44.1, periplasmatic | L-serine [periplasm] <=> L-serine [cytosol] | several | - | - | -
Siroheme diffusion extracellular to periplasm | Siroheme [extracellular space] <=> Siroheme [periplasm] | several | - | - | -
Siroheme transport via ABC system, periplasmatic | ATP [cytosol] + H2O [cytosol] + Siroheme [periplasm] => ADP [cytosol] + H+ [cytosol] + phosphate [cytosol] + Siroheme [cytosol] | several | - | - | -
sulfate diffusion extracellular to periplasm | sulfate [extracellular space] <=> sulfate [periplasm] | several | - | - | -
sulfate transport via ABC system, periplasmatic | ATP [cytosol] + H2O [cytosol] + sulfate [periplasm] => ADP [cytosol] + H+ [cytosol] + phosphate [cytosol] + sulfate [cytosol] | several | 3.6.3.25 | - | -
Spermidine diffusion extracellular to periplasm | Spermidine [extracellular space] <=> Spermidine [periplasm] | several | - | - | -
spermidine transport via ABC system, periplasmatic | ATP [cytosol] + H2O [cytosol] + Spermidine [periplasm] => ADP [cytosol] + H+ [cytosol] + phosphate [cytosol] + Spermidine [cytosol] | several | 3.6.3.31 | - | -
Sucrose diffusion extracellular to periplasm | Sucrose [extracellular space] <=> Sucrose [periplasm] | several | - | - | -
sucrose transport via PEP:Pyr PTS, periplasmatic | Phosphoenolpyruvate [cytosol] + Sucrose [periplasm] => Pyruvate [cytosol] + Sucrose 6-phosphate [cytosol] | several | - | - | -
Taurine diffusion extracellular to periplasm | Taurine [extracellular space] <=> Taurine [periplasm] | several | - | - | -
Taurocholate diffusion extracellular to periplasm | taurocholate [extracellular space] <=> taurocholate [periplasm] | several | - | - | -
taurochenodeoxycholate diffusion extracellular to periplasm | taurochenodeoxycholate [extracellular space] <=> taurochenodeoxycholate [periplasm] | several | - | - | -
Taurodeoxycholic acid diffusion extracellular to periplasm | Taurodeoxycholic acid [extracellular space] <=> Taurodeoxycholic acid [periplasm] | several | - | - | -
Thiamin diffusion extracellular to periplasm | Thiamin [extracellular space] <=> Thiamin [periplasm] | several | - | - | -
thiamine transport via ABC system, periplasmatic | ATP [cytosol] + H2O [cytosol] + Thiamin [periplasm] => ADP [cytosol] + H+ [cytosol] + phosphate [cytosol] + Thiamin [cytosol] | several | - | - | -
L-threonine diffusion extracellular to periplasm | L-threonine [extracellular space] <=> L-threonine [periplasm] | several | - | - | -
L-threonine reversible transport via proton symport, periplasmatic | H+ [periplasm] + L-threonine [periplasm] <=> H+ [cytosol] + L-threonine [cytosol] | several | - | - | -
Thymidine diffusion extracellular to periplasm | Thymidine [extracellular space] <=> Thymidine [periplasm] | several | - | - | -
Thymidine Transport in via Proton Symport Reversible, periplasmatic | H+ [periplasm] + Thymidine [periplasm] <=> H+ [cytosol] + Thymidine [cytosol] | several | - | - | -
Trimethylamine N-oxide diffusion extracellular to periplasm | Trimethylamine N-oxide [extracellular space] <=> Trimethylamine N-oxide [periplasm] | several | - | - | -
trimethylamine diffusion extracellular to periplasm | trimethylamine [extracellular space] <=> trimethylamine [periplasm] | several | - | - | -
Trehalose diffusion extracellular to periplasm | Trehalose [extracellular space] <=> Trehalose [periplasm] | several | - | - | -
trehalose transport via PEP:Pyr PTS, periplasmatic | Phosphoenolpyruvate [cytosol] + Trehalose [periplasm] => Pyruvate [cytosol] + alpha,alpha-Trehalose 6-phosphate [cytosol] | several | 2.7.1.69 | - | -
L-tryptophan diffusion extracellular to periplasm | L-tryptophan [extracellular space] <=> L-tryptophan [periplasm] | several | - | - | -
L-tryptophan reversible transport via proton symport, periplasmatic | H+ [periplasm] + L-tryptophan [periplasm] <=> H+ [cytosol] + L-tryptophan [cytosol] | several | - | - | -
thiosulfate(2-) diffusion extracellular to periplasm | thiosulfate(2-) [extracellular space] <=> thiosulfate(2-) [periplasm] | several | - | - | -
thiosulfate transport via ABC system, periplasmatic | ATP [cytosol] + H2O [cytosol] + thiosulfate(2-) [periplasm] => ADP [cytosol] + H+ [cytosol] + phosphate [cytosol] + thiosulfate(2-) [cytosol] | several | 3.6.3.25 | - | -
tetradecanoate (n-C14:0) diffusion extracellular to periplasm | tetradecanoate (n-C14:0) [extracellular space] <=> tetradecanoate (n-C14:0) [periplasm] | several | - | - | -
Tetradecanoate transport via proton symport, periplasmatic | H+ [periplasm] + tetradecanoate (n-C14:0) [periplasm] => H+ [cytosol] + tetradecanoate (n-C14:0) [cytosol] | several | - | - | -
L-tyrosine diffusion extracellular to periplasm | L-tyrosine [extracellular space] <=> L-tyrosine [periplasm] | several | - | - | -
L-tyrosine reversible transport via proton symport, periplasmatic | H+ [periplasm] + L-tyrosine [periplasm] <=> H+ [cytosol] + L-tyrosine [cytosol] | several | - | - | -
uracil diffusion extracellular to periplasm | uracil [extracellular space] <=> uracil [periplasm] | several | - | - | -
uracil transport in via proton symport, periplasmatic | H+ [periplasm] + uracil [periplasm] => H+ [cytosol] + uracil [cytosol] | several | - | - | -
Uridine diffusion extracellular to periplasm | Uridine [extracellular space] <=> Uridine [periplasm] | several | - | - | -
Uridine Transport in via Proton Symport Reversible, periplasmatic | H+ [periplasm] + Uridine [periplasm] <=> H+ [cytosol] + Uridine [cytosol] | several | - | - | -
L-valine diffusion extracellular to periplasm | L-valine [extracellular space] <=> L-valine [periplasm] | several | - | - | -
L-valine transport via ABC system, periplasmatic | ATP [cytosol] + H2O [cytosol] + L-valine [periplasm] => ADP [cytosol] + H+ [cytosol] + phosphate [cytosol] + L-valine [cytosol] | several | - | - | -
L-valine reversible transport via proton symport, periplasmatic | H+ [periplasm] + L-valine [periplasm] <=> H+ [cytosol] + L-valine [cytosol] | several | - | - | -
Xanthine diffusion extracellular to periplasm | Xanthine [extracellular space] <=> Xanthine [periplasm] | several | - | - | -
xanthine transport in via proton symport, periplasmatic | H+ [periplasm] + Xanthine [periplasm] => H+ [cytosol] + Xanthine [cytosol] | several | - | - | -
xanthosine diffusion extracellular to periplasm | xanthosine [extracellular space] <=> xanthosine [periplasm] | several | - | - | -
Xanthosine transport via proton symport (periplasm), periplasmatic | H+ [periplasm] + xanthosine [periplasm] <=> H+ [cytosol] + xanthosine [cytosol] | several | - | - | -
aldehydo-D-xylose diffusion extracellular to periplasm | aldehydo-D-xylose [extracellular space] <=> aldehydo-D-xylose [periplasm] | several | - | - | -
D-xylose transport via ABC system, periplasmatic | ATP [cytosol] + H2O [cytosol] + aldehydo-D-xylose [periplasm] => ADP [cytosol] + H+ [cytosol] + phosphate [cytosol] + aldehydo-D-xylose [cytosol] | several | - | - | -
D-Xylose Reversible Transport, periplasmatic | aldehydo-D-xylose [periplasm] <=> aldehydo-D-xylose [cytosol] | several | - | - | -
Zinc diffusion extracellular to periplasm | Zinc [extracellular space] <=> Zinc [periplasm] | several | - | - | -
zinc transport via ABC system, periplasmatic | ATP [cytosol] + H2O [cytosol] + Zinc [periplasm] => ADP [cytosol] + H+ [cytosol] + phosphate [cytosol] + Zinc [cytosol] | several | 3.6.3.5 | - | -